blankName (saracardoso/Metabolic_Models): Transport reactions (part 19 of 20)
Organism: Homo sapiens
4034 reactions and 586 genes.

3715. MAR04743
   5-aminolevulinate [cytosol] ⇌ 5-aminolevulinate [mitochondria]

3716. MAR06332
   ATP [mitochondria] + dADP [cytosol] → ATP [cytosol] + dADP [mitochondria]
   Genes: SLC25A19
   Evidence: PMID 14598172

3717. MAR07804
   dADP [mitochondria] + dCDP [cytosol] ⇌ dADP [cytosol] + dCDP [mitochondria]
   Genes: SLC25A19

3718. MAR06335
   ADP [mitochondria] + dADP [cytosol] → ADP [cytosol] + dADP [mitochondria]
   Genes: SLC25A19
   Evidence: PMID 14598172

3719. MAR07806
   dADP [mitochondria] + dGDP [cytosol] ⇌ dADP [cytosol] + dGDP [mitochondria]
   Genes: SLC25A19

3720. MAR07812
   dADP [cytosol] + dUDP [mitochondria] ⇌ dADP [mitochondria] + dUDP [cytosol]
   Genes: SLC25A19

3721. MAR07820
   dADP [cytosol] + dTDP [mitochondria] ⇌ dADP [mitochondria] + dTDP [cytosol]
   Genes: SLC25A19

3722. MAR07831
   dADP [mitochondria] + dUTP [cytosol] → dADP [cytosol] + dUTP [mitochondria]
   Genes: SLC25A19

3723. MAR07838
   dADP [mitochondria] + dTTP [cytosol] → dADP [cytosol] + dTTP [mitochondria]
   Genes: SLC25A19

3724. MAR07844
   dADP [mitochondria] + dCTP [cytosol] → dADP [cytosol] + dCTP [mitochondria]
   Genes: SLC25A19

3725. MAR07847
   dADP [mitochondria] + dGTP [cytosol] → dADP [cytosol] + dGTP [mitochondria]
   Genes: SLC25A19

3726. MAR07854
   dADP [mitochondria] + dATP [cytosol] → dADP [cytosol] + dATP [mitochondria]
   Genes: SLC25A19

3727. MAR07808
   dTDP [cytosol] + dUDP [mitochondria] ⇌ dTDP [mitochondria] + dUDP [cytosol]
   Genes: SLC25A19

3728. MAR07818
   dGDP [cytosol] + dTDP [mitochondria] ⇌ dGDP [mitochondria] + dTDP [cytosol]
   Genes: SLC25A19

3729. MAR07810
   dGDP [cytosol] + dUDP [mitochondria] ⇌ dGDP [mitochondria] + dUDP [cytosol]
   Genes: SLC25A19

3730. MAR07824
   dCDP [mitochondria] + dGDP [cytosol] ⇌ dCDP [cytosol] + dGDP [mitochondria]
   Genes: SLC25A19

3731. MAR07814
   dCDP [cytosol] + dUDP [mitochondria] ⇌ dCDP [mitochondria] + dUDP [cytosol]
   Genes: SLC25A19

3732. MAR07822
   dCDP [cytosol] + dTDP [mitochondria] ⇌ dCDP [mitochondria] + dTDP [cytosol]
   Genes: SLC25A19

3733. MAR07830
   dATP [cytosol] + dCDP [mitochondria] → dATP [mitochondria] + dCDP [cytosol]
   Genes: SLC25A19

3734. MAR07825
   ADP [mitochondria] + dCDP [cytosol] → ADP [cytosol] + dCDP [mitochondria]
   Genes: SLC25A19

3735. MAR07832
   dCDP [mitochondria] + dUTP [cytosol] → dCDP [cytosol] + dUTP [mitochondria]
   Genes: SLC25A19

3736. MAR07826
   ATP [mitochondria] + dCDP [cytosol] → ATP [cytosol] + dCDP [mitochondria]
   Genes: SLC25A19

3737. MAR07840
   dCDP [mitochondria] + dTTP [cytosol] → dCDP [cytosol] + dTTP [mitochondria]
   Genes: SLC25A19

3738. MAR07841
   dCDP [mitochondria] + dCTP [cytosol] → dCDP [cytosol] + dCTP [mitochondria]
   Genes: SLC25A19

3739. MAR07852
   dCDP [mitochondria] + dGTP [cytosol] → dCDP [cytosol] + dGTP [mitochondria]
   Genes: SLC25A19

3740. MAR07815
   ATP [mitochondria] + dTDP [cytosol] → ATP [cytosol] + dTDP [mitochondria]
   Genes: SLC25A19

3741. MAR07827
   dTDP [mitochondria] + dUTP [cytosol] → dTDP [cytosol] + dUTP [mitochondria]
   Genes: SLC25A19

3742. MAR07816
   ADP [mitochondria] + dTDP [cytosol] → ADP [cytosol] + dTDP [mitochondria]
   Genes: SLC25A19

3743. MAR07836
   dTDP [mitochondria] + dTTP [cytosol] → dTDP [cytosol] + dTTP [mitochondria]
   Genes: SLC25A19

3744. MAR07856
   dTDP [cytosol] → dTDP [nucleus] Closed in the default model.

3745. MAR07848
   dATP [cytosol] + dTDP [mitochondria] → dATP [mitochondria] + dTDP [cytosol]
   Genes: SLC25A19

3746. MAR07850
   dGTP [cytosol] + dTDP [mitochondria] → dGTP [mitochondria] + dTDP [cytosol]
   Genes: SLC25A19

3747. MAR06334
   ATP [mitochondria] + dUDP [cytosol] → ATP [cytosol] + dUDP [mitochondria]
   Genes: SLC25A19
   Evidence: PMID 14598172

3748. MAR07828
   dUDP [mitochondria] + dUTP [cytosol] → dUDP [cytosol] + dUTP [mitochondria]
   Genes: SLC25A19

3749. MAR06337
   ADP [mitochondria] + dUDP [cytosol] → ADP [cytosol] + dUDP [mitochondria]
   Genes: SLC25A19
   Evidence: PMID 14598172

3750. MAR07835
   dTTP [cytosol] + dUDP [mitochondria] → dTTP [mitochondria] + dUDP [cytosol]
   Genes: SLC25A19

3751. MAR07858
   dUDP [cytosol] → dUDP [nucleus] Closed in the default model.

3752. MAR07839
   dATP [cytosol] + dUDP [mitochondria] → dATP [mitochondria] + dUDP [cytosol]
   Genes: SLC25A19

3753. MAR07842
   dCTP [cytosol] + dUDP [mitochondria] → dCTP [mitochondria] + dUDP [cytosol]
   Genes: SLC25A19

3754. MAR07849
   dGTP [cytosol] + dUDP [mitochondria] → dGTP [mitochondria] + dUDP [cytosol]
   Genes: SLC25A19

3755. MAR07829
   dGDP [mitochondria] + dUTP [cytosol] → dGDP [cytosol] + dUTP [mitochondria]
   Genes: SLC25A19

3756. MAR06333
   ATP [mitochondria] + dGDP [cytosol] → ATP [cytosol] + dGDP [mitochondria]
   Genes: SLC25A19
   Evidence: PMID 14598172

3757. MAR07837
   dGDP [mitochondria] + dTTP [cytosol] → dGDP [cytosol] + dTTP [mitochondria]
   Genes: SLC25A19

3758. MAR06336
   ADP [mitochondria] + dGDP [cytosol] → ADP [cytosol] + dGDP [mitochondria]
   Genes: SLC25A19
   Evidence: PMID 14598172

3759. MAR07843
   dCTP [cytosol] + dGDP [mitochondria] → dCTP [mitochondria] + dGDP [cytosol]
   Genes: SLC25A19

3760. MAR07851
   dGDP [mitochondria] + dGTP [cytosol] → dGDP [cytosol] + dGTP [mitochondria]
   Genes: SLC25A19

3761. MAR07853
   dATP [cytosol] + dGDP [mitochondria] → dATP [mitochondria] + dGDP [cytosol]
   Genes: SLC25A19

3762. MAR09179
   D-ornithine [cytosol] ⇌ D-ornithine [peroxisome]

3763. Transport of Ornithine, Peroxisomal
   D-ornithine [peroxisome] + H+ [cytosol] → D-ornithine [cytosol] + H+ [peroxisome]
   Evidence: PMID 12807890 Closed in the default model.

3764. MAR05424
   N-acetylneuraminate [cytosol] ⇌ N-acetylneuraminate [nucleus]

3765. MAR08828
   PI pool [cytosol] ⇌ PI pool [nucleus]

3766. MAR08894
   GMP [cytosol] → GMP [nucleus] Closed in the default model.

3767. MAR07196
   H+ [cytosol] + N-acetylneuraminate [cytosol] ⇌ H+ [lysosome] + N-acetylneuraminate [lysosome]
   Genes: SLC17A5

3768. MAR07727
   GMP [cytosol] → GMP [lysosome] Closed in the default model.

3769. MAR07331
   GMP [cytosol] ⇌ GMP [Golgi apparatus]

3770. MAR07733
   GDP-L-fucose [cytosol] + GMP [Golgi apparatus] ⇌ GDP-L-fucose [Golgi apparatus] + GMP [cytosol]
   Genes: SLC35C1

3771. MAR01672
   7alpha-hydroxycholest-4-en-3-one [cytosol] ⇌ 7alpha-hydroxycholest-4-en-3-one [endoplasmic reticulum]
   Evidence: PMID 12543708

3772. Active Transport
   7alpha-hydroxycholest-4-en-3-one [endoplasmic reticulum] + ATP [endoplasmic reticulum] + H2O [endoplasmic reticulum] → 7alpha-hydroxycholest-4-en-3-one [cytosol] + ADP [endoplasmic reticulum] + H+ [endoplasmic reticulum] + Pi [endoplasmic reticulum]
   Evidence: PMID 12543708 Closed in the default model.

3773. Transport of 7Alpha-Hydroxycholest-4-En-3-One, Active Transport
   7alpha-hydroxycholest-4-en-3-one [cytosol] + ATP [cytosol] + H2O [cytosol] → ADP [cytosol] + H+ [cytosol] + Pi [cytosol] + 7alpha-hydroxycholest-4-en-3-one [extracellular]
   Genes: ABCB11 or ABCC3 or ABCC11
   Evidence: PMID 19498215 Closed in the default model.

3774. Transport of 7Alpha-Hydroxycholest-4-En-3-One, Sodium Symport
   7alpha-hydroxycholest-4-en-3-one [cytosol] + Na+ [cytosol] ⇌ Na+ [extracellular] + 7alpha-hydroxycholest-4-en-3-one [extracellular]
   Genes: SLC10A1
   Evidence: PMID 19498215

3775. MAR05203
   apoB100 [cytosol] → apoB100 [endoplasmic reticulum]
   Evidence: PMID 12006608 Closed in the default model.

3776. MAR05211
   apoE [cytosol] → apoE [endoplasmic reticulum]
   Evidence: PMID 12006608 Closed in the default model.

3777. MAR09177
   etiocholanolone [cytosol] ⇌ etiocholanolone [endoplasmic reticulum]

3778. Transport of 3Alpha-Hydroxy-5Beta-Androstan-17-One, Endoplasmatic Reticulum
   ATP [cytosol] + etiocholanolone [endoplasmic reticulum] + H2O [cytosol] → ADP [cytosol] + etiocholanolone [cytosol] + H+ [cytosol] + Pi [cytosol]
   Evidence: PMID 15290871 Closed in the default model.

3779. Transport of 3Alpha-Hydroxy-5Beta-Androstan-17-One, Extracellular
   ATP [cytosol] + etiocholanolone [cytosol] + H2O [cytosol] → ADP [cytosol] + etiocholanolone [extracellular] + H+ [cytosol] + Pi [cytosol]
   Genes: ABCB1
   Evidence: PMID 15290871

3780. Transport of Pristanoyl Coenzyme A, Peroxisomal
   Pristanoyl Coenzyme A [peroxisome] → Pristanoyl Coenzyme A [cytosol] Closed in the default model.

3781. Transport of Pristanoylcoa from Cytosol to Peroxisomes.
   ATP [cytosol] + H2O [cytosol] + Pristanoyl Coenzyme A [cytosol] → ADP [cytosol] + H+ [cytosol] + Pi [cytosol] + Pristanoyl Coenzyme A [peroxisome]
   Genes: ABCD3
   Evidence: PMID 11356164

3782. Phosphatidylserine Flippase
   ATP [cytosol] + H2O [cytosol] + PS-LD pool [extracellular] → ADP [cytosol] + H+ [cytosol] + Pi [cytosol] + PS-LD pool [cytosol]
   Genes: ATP8A1 or ATP10A
   Evidence: PMID 10198212, 10856717, 11353404

3783. Phosphatidylserine Flippase
   ATP [cytosol] + H2O [cytosol] + PS-LD pool [cytosol] → ADP [cytosol] + H+ [cytosol] + Pi [cytosol] + PS-LD pool [mitochondria]
   Genes: ATP8A1 or ATP10A
   Evidence: PMID 10198212, 10856717, 11353404

3784. Phosphatidylserine Transport by ABCa1
   ATP [cytosol] + H2O [cytosol] + PS-LD pool [cytosol] → ADP [cytosol] + H+ [cytosol] + Pi [cytosol] + PS-LD pool [extracellular]
   Genes: ABCA1 Closed in the default model.

3785. Transport of Phosphatidylserine, EC 2.7.8.8
   PS-LD pool [extracellular] → PS-LD pool [cytosol] Closed in the default model.

3786. Cholesterol Ester Transporter
   cholesterol-ester pool [extracellular] → cholesterol-ester pool [cytosol]
   Evidence: PMID 12840657 Closed in the default model.

3787. Transport of Cholesterol Ester
   cholesterol-ester pool [cytosol] → cholesterol-ester pool [extracellular]

3788. Free Diffusion
   HCO3- [cytosol] → HCO3- [mitochondria]
   Evidence: PMID 911815 Closed in the default model.

3789. Release of B12 by SIMPle Diffusion
   cobamide-coenzyme [cytosol] → cobamide-coenzyme [extracellular] Closed in the default model.

3790. Transport of Adenosylcobalamin into the Intestine
   cobamide-coenzyme [extracellular] → cobamide-coenzyme [cytosol]
   Genes: CUBN and CBLIF and AMN
   Evidence: PMID 19832808 Closed in the default model.

3791. Transport of Glycylproline by the Apical Pept1 Amino Acid Transporters
   H+ [extracellular] + Glycylproline [extracellular] → H+ [cytosol] + Glycylproline [cytosol]
   Genes: SLC15A1
   Evidence: PMID 7858848, 14965252, 14977407, 10330047

3792. Transport of Glycylproline
   Glycylproline [cytosol] → Glycylproline [extracellular]
   Evidence: PMID 24870542 Closed in the default model.

3793. Transport of Leucylleucine by the Apical Pept1 Amino Acid Transporters
   H+ [extracellular] + Leucylleucine [extracellular] → H+ [cytosol] + Leucylleucine [cytosol]
   Genes: SLC15A1
   Evidence: PMID 7858848, 14965252, 14977407, 10330047

3794. Transport of Leucylleucine, Reversible
   Leucylleucine [cytosol] → Leucylleucine [extracellular]
   Evidence: PMID 24870542 Closed in the default model.

3795. Transport of Prolylglycine by the Apical Pept1 Amino Acid Transporters
   H+ [extracellular] + L-Prolinylglycine [extracellular] → H+ [cytosol] + L-Prolinylglycine [cytosol]
   Genes: SLC15A1
   Evidence: PMID 7858848, 14965252, 14977407, 10330047 Closed in the default model.

3796. Transport of Prolylglycine
   L-Prolinylglycine [cytosol] ⇌ L-Prolinylglycine [extracellular]
   Evidence: PMID 24870542

3797. Vitamin Transport by ABCa4
   ATP [cytosol] + H2O [cytosol] + retinal [extracellular] → ADP [cytosol] + H+ [cytosol] + Pi [cytosol] + retinal [cytosol]
   Genes: ABCA4 Closed in the default model.

3798. Transport of Retinal
   retinal [cytosol] ⇌ retinal [extracellular]
   Evidence: PMID 24870542

3799. Transport of O-Propanoylcarnitine
   Na+ [cytosol] + O-propanoylcarnitine [cytosol] → Na+ [extracellular] + O-propanoylcarnitine [extracellular]
   Genes: SLC22A5

3800. Transport of O-Propanoylcarnitine
   O-propanoylcarnitine [extracellular] → O-propanoylcarnitine [cytosol] Closed in the default model.

3801. Transport of O-Propanoylcarnitine, Sodium Symport
   O-propanoylcarnitine [cytosol] → O-propanoylcarnitine [extracellular] Closed in the default model.

3802. Transport of 6Z,9Z-Octadecadienoylcarnitine
   (6Z,9Z)-octadecadienoylcarnitine [cytosol] + Na+ [cytosol] → Na+ [extracellular] + (6Z,9Z)-octadecadienoylcarnitine [extracellular]
   Genes: SLC22A5

3803. Transport of 6Z,9Z-Octadecadienoylcarnitine
   (6Z,9Z)-octadecadienoylcarnitine [extracellular] ⇌ (6Z,9Z)-octadecadienoylcarnitine [cytosol]

3804. Transport of L-Oleoylcarnitine
   Na+ [cytosol] + octadecenoylcarnitine(5) [cytosol] → Na+ [extracellular] + octadecenoylcarnitine(5) [extracellular]
   Genes: SLC22A5

3805. Transport of L-Oleoylcarnitine
   octadecenoylcarnitine(5) [extracellular] ⇌ octadecenoylcarnitine(5) [cytosol]

3806. Transport of O-Octadecanoyl-R-Carnitine
   Na+ [cytosol] + stearoylcarnitine [cytosol] → Na+ [extracellular] + stearoylcarnitine [extracellular]
   Genes: SLC22A5

3807. Transport of O-Octadecanoyl-R-Carnitine
   stearoylcarnitine [extracellular] ⇌ stearoylcarnitine [cytosol]

3808. Transport of Palmitoleoyl-Carnitine
   Na+ [cytosol] + palmitoleoyl-carnitine [cytosol] → Na+ [extracellular] + palmitoleoyl-carnitine [extracellular]
   Genes: SLC22A5

3809. Transport of Palmitoleoyl-Carnitine
   palmitoleoyl-carnitine [extracellular] ⇌ palmitoleoyl-carnitine [cytosol]

3810. Transport of Elaidic Carnitine, Sodium Symport, EC 3.1.1.4
   (9E)-octadecenoylcarnitine [cytosol] + Na+ [cytosol] → Na+ [extracellular] + (9E)-octadecenoylcarnitine [extracellular] Closed in the default model.

3811. Transport of Elaidic Carnitine
   (9E)-octadecenoylcarnitine [extracellular] ⇌ (9E)-octadecenoylcarnitine [cytosol]

3812. Transport of Elaidic Carnitine by Diffusion
   (9E)-octadecenoylcarnitine [cytosol] → (9E)-octadecenoylcarnitine [extracellular] Closed in the default model.

3813. Transport of Tetradecanoyl Carnitine, Sodium Symport, EC 3.1.1.4
   Na+ [cytosol] + tetradecenoylcarnitine(5) [cytosol] → Na+ [extracellular] + tetradecenoylcarnitine(5) [extracellular] Closed in the default model.

3814. Transport of Tetradecanoyl Carnitine
   tetradecenoylcarnitine(5) [extracellular] ⇌ tetradecenoylcarnitine(5) [cytosol]

3815. Transport of 12-Hydroperoxyeicosa-5, 8, 10, 14-Tetraenoate, by FATP, EC 3.1.1.4
   12(S)-HPETE [cytosol] + ATP [cytosol] + H2O [cytosol] → 12(S)-HPETE [extracellular] + ADP [cytosol] + H+ [cytosol] + Pi [cytosol]
   Evidence: PMID 9831619, 5555776, 23104810 Closed in the default model.

3816. Transport of 12-Hydroperoxyeicosa-5, 8, 10, 14-Tetraenoate, by Diffusion
   12(S)-HPETE [extracellular] → 12(S)-HPETE [cytosol]
   Evidence: PMID 17494091, 17164132, 8593700

3817. Transport of 15(S)-HPETE, Active Transport, EC 3.1.1.4
   15(S)-HPETE [cytosol] + ATP [cytosol] + H2O [cytosol] → ADP [cytosol] + H+ [cytosol] + Pi [cytosol] + 15(S)-HPETE [extracellular]
   Evidence: PMID 23104810 Closed in the default model.

3818. Transport of 15(S)-HPETE, Diffusion
   15(S)-HPETE [extracellular] → 15(S)-HPETE [cytosol]
   Evidence: PMID 17494091, 17164132, 8593700

3819. Transport of 5-Amino-4-Oxopentanoate, Proton Symport, EC 3.1.1.4
   5-aminolevulinate [cytosol] + 2 H+ [cytosol] ⇌ 2 H+ [extracellular] + 5-aminolevulinate [extracellular]
   Evidence: PMID 11752223

3820. 5-Aminolevulinate Transport in via Proton Symport
   H+ [extracellular] + 5-aminolevulinate [extracellular] → 5-aminolevulinate [cytosol] + H+ [cytosol]
   Evidence: PMID 21749716 Closed in the default model.

3821. Transport of 11, 12-EET, FATP
   11,12-EET [cytosol] + ATP [cytosol] + H2O [cytosol] → ADP [cytosol] + H+ [cytosol] + Pi [cytosol] + 11,12-EET [extracellular]
   Evidence: PMID 23104810 Closed in the default model.

3822. Transport of 11, 12-EET, Diffusion
   11,12-EET [extracellular] → 11,12-EET [cytosol]
   Evidence: PMID 17494091, 17164132, 8593700

3823. Transport of 14, 15-EET, Active Transport
   14,15-EET [cytosol] + ATP [cytosol] + H2O [cytosol] → ADP [cytosol] + H+ [cytosol] + Pi [cytosol] + 14,15-EET [extracellular]
   Evidence: PMID 9831619, 5555776, 23104810 Closed in the default model.

3824. Transport of 14, 15-EET, Diffusion
   14,15-EET [extracellular] → 14,15-EET [cytosol]
   Evidence: PMID 17494091, 17164132, 8593700

3825. Transport of 12S-HHT, FATP
   12(S)-HHT [cytosol] + ATP [cytosol] + H2O [cytosol] → ADP [cytosol] + H+ [cytosol] + Pi [cytosol] + 12(S)-HHT [extracellular]
   Evidence: PMID 24653705, 9831619, 5555776, 23104810

3826. Transport of 12S-HHT by Diffusion
   12(S)-HHT [extracellular] → 12(S)-HHT [cytosol]
   Evidence: PMID 17494091, 17164132, 8593700 Closed in the default model.

3827. Transport of 15-Hydroxy- (8Z, 11Z, 13E)-Eicosatrienoate, Active Transport
   15(S)-HETrE [cytosol] + ATP [cytosol] + H2O [cytosol] → ADP [cytosol] + H+ [cytosol] + Pi [cytosol] + 15(S)-HETrE [extracellular]
   Evidence: PMID 24653705, 9831619, 5555776, 23104810 Closed in the default model.

3828. Transport of 15-Hydroxy- (8Z, 11Z, 13E)-Eicosatrienoate, Active
   ATP [cytosol] + H2O [cytosol] + 15(S)-HETrE [extracellular] → 15(S)-HETrE [cytosol] + ADP [cytosol] + H+ [cytosol] + Pi [cytosol]
   Genes: SLC27A5 or SLC27A6 or SLC27A1 or SLC27A2 or SLC27A3 or SLC27A4
   Evidence: PMID 16868315, 17901542, 16357361, 17495600

3829. Transport of 15(S)-HEPE, Active Transport
   15(S)-HEPE [cytosol] + ATP [cytosol] + H2O [cytosol] → ADP [cytosol] + H+ [cytosol] + Pi [cytosol] + 15(S)-HEPE [extracellular]
   Evidence: PMID 24653705, 9831619, 5555776, 23104810 Closed in the default model.

3830. Transport of 15(S)-HEPE, Diffusion
   15(S)-HEPE [extracellular] → 15(S)-HEPE [cytosol]
   Evidence: PMID 17494091, 17164132, 8593700

3831. Transport of 14, 15-DIHETE, Active Transport
   14,15-DiHETE [cytosol] + ATP [cytosol] + H2O [cytosol] → ADP [cytosol] + H+ [cytosol] + Pi [cytosol] + 14,15-DiHETE [extracellular]
   Evidence: PMID 24653705, 9831619, 5555776, 23104810 Closed in the default model.

3832. Transport of 14, 15-DIHETE, Diffusion
   14,15-DiHETE [extracellular] → 14,15-DiHETE [cytosol]
   Evidence: PMID 17494091, 17164132, 8593700

3833. Malonate Transport, Antiport with Chloride
   chloride [extracellular] + malonate [cytosol] → chloride [cytosol] + malonate [extracellular]
   Evidence: PMID 3627105 Closed in the default model.

3834. Transport of L-Cysteate, Taurine Transport System
   chloride [extracellular] + 2 Na+ [extracellular] + L-cysteate [extracellular] → chloride [cytosol] + L-cysteate [cytosol] + 2 Na+ [cytosol]
   Evidence: PMID 4716833 Closed in the default model.

3835. Transport of L-Cysteate, Diffusion
   L-cysteate [cytosol] → L-cysteate [mitochondria] Closed in the default model.

3836. Secretion of P-Cresol Sulfate
   P-Cresol Sulfate [cytosol] → P-Cresol Sulfate [extracellular]
   Evidence: PMID 21343587

3837. Uptake of P-Cresol Sulfate
   P-Cresol Sulfate [extracellular] → P-Cresol Sulfate [cytosol]
   Evidence: PMID 21343587 Closed in the default model.

3838. 3-Hydroxycinnamic Acid Uptake
   3-Hydroxycinnamic Acid [extracellular] → 3-Hydroxycinnamic Acid [cytosol]
   Evidence: PMID 12904817 Closed in the default model.

3839. 3-Hydroxycinanmic Acid Secretion
   3-Hydroxycinnamic Acid [cytosol] → 3-Hydroxycinnamic Acid [extracellular]
   Evidence: PMID 12904817 Closed in the default model.

3840. 3-Hydroxyphenylpropionic Acid Uptake
   3-Hydroxyphenylpropionic Acid (3-Hppa) [extracellular] → 3-Hydroxyphenylpropionic Acid (3-Hppa) [cytosol]
   Evidence: PMID 12904817, 12663291 Closed in the default model.

3841. 3-Hydroxyphenylpropionic Acid Secretion
   3-Hydroxyphenylpropionic Acid (3-Hppa) [cytosol] → 3-Hydroxyphenylpropionic Acid (3-Hppa) [extracellular]
   Evidence: PMID 12904817, 12663291 Closed in the default model.

3842. Transport of L-Normetanephrine
   normetanephrine [extracellular] → normetanephrine [cytosol]
   Evidence: PMID 24870542 Closed in the default model.

3843. L-Normetanephrine Seceretion via Secretory Vesicle (ATP Driven)
   2 ATP [cytosol] + 2 H2O [cytosol] + 3 normetanephrine [cytosol] → 2 ADP [cytosol] + 2 H+ [cytosol] + 2 Pi [cytosol] + 3 normetanephrine [extracellular]
   Evidence: PMID 21749716

3844. N-Acetylneuraminate Proton Symport, EC 3.1.4.12
   H+ [extracellular] + N-acetylneuraminate [extracellular] → H+ [cytosol] + N-acetylneuraminate [cytosol]
   Evidence: PMID 21749716 Closed in the default model.

3845. N-Acetylneuraminate Export
   N-acetylneuraminate [cytosol] → N-acetylneuraminate [extracellular]
   Evidence: PMID 25901891

3846. Transport of 1-Phosphatidyl-1D-Myo-Inositol
   PI pool [cytosol] → PI pool [extracellular]
   Evidence: PMID 8145081 Closed in the default model.

3847. Transport of 1-Phosphatidyl-1D-Myo-Inositol, Vescicular, EC 3.6.3.44, 3.6.3.1
   PI pool [extracellular] → PI pool [cytosol]
   Evidence: PMID 10856719

3848. Transport of 1-Palmitoylglycerophosphoinositol
   1-Palmitoylglycerophosphoinositol [cytosol] → 1-Palmitoylglycerophosphoinositol [extracellular]
   Evidence: PMID 8145081 Closed in the default model.

3849. Transport of 1-Palmitoylglycerophosphoinositol, Vescicular
   1-Palmitoylglycerophosphoinositol [extracellular] → 1-Palmitoylglycerophosphoinositol [cytosol]
   Evidence: PMID 10856719 Closed in the default model.

3850. Transport of 1-Arachidonoylglycerophosphoinositol
   1-Arachidonoylglycerophosphoinositol [cytosol] → 1-Arachidonoylglycerophosphoinositol [extracellular]
   Evidence: PMID 8145081 Closed in the default model.

3851. Transport of 1-Arachidonoylglycerophosphoinositol, Vescicular
   1-Arachidonoylglycerophosphoinositol [extracellular] → 1-Arachidonoylglycerophosphoinositol [cytosol]
   Evidence: PMID 10856719 Closed in the default model.

3852. Transport of 1-Stearoylglycerophosphoinositol
   1-Stearoylglycerophosphoinositol [cytosol] → 1-Stearoylglycerophosphoinositol [extracellular]
   Evidence: PMID 8145081 Closed in the default model.

3853. Transport of 1-Stearoylglycerophosphoinositol, Vescicular
   1-Stearoylglycerophosphoinositol [extracellular] → 1-Stearoylglycerophosphoinositol [cytosol]
   Evidence: PMID 10856719 Closed in the default model.

3854. Transport of 1-Docosahexenoylglycerophosphocholine (Delta 4, 7, 10, 13, 16, 19), Sn1-Lpc (22:6), EC 3.6.3.44, 3.6.3.1
   ATP [cytosol] + H2O [cytosol] + 1-Docosahexenoylglycerophosphocholine (Delta 4, 7, 10, 13, 16, 19), Sn1-Lpc (22:6) [cytosol] → ADP [cytosol] + H+ [cytosol] + Pi [cytosol] + 1-Docosahexenoylglycerophosphocholine (Delta 4, 7, 10, 13, 16, 19), Sn1-Lpc (22:6) [extracellular]
   Genes: ABCB4 or ATP8B1 or ATP8B2 or ABCA1 or ATP10A
   Evidence: PMID 9070263, 11355874, 25947375 Closed in the default model.

3855. Transport of 1-Docosahexenoylglycerophosphocholine (Delta 4, 7, 10, 13, 16, 19), Sn1-Lpc (22:6), Vescicular, EC 3.6.3.44, 3.6.3.1
   1-Docosahexenoylglycerophosphocholine (Delta 4, 7, 10, 13, 16, 19), Sn1-Lpc (22:6) [extracellular] → 1-Docosahexenoylglycerophosphocholine (Delta 4, 7, 10, 13, 16, 19), Sn1-Lpc (22:6) [cytosol]
   Evidence: PMID 10856719 Closed in the default model.

3856. Transport of 2-Linoleoylglycerophosphocholine, EC 3.6.3.44, 3.6.3.1
   ATP [cytosol] + H2O [cytosol] + 2-Linoleoylglycerophosphocholine [cytosol] → ADP [cytosol] + H+ [cytosol] + Pi [cytosol] + 2-Linoleoylglycerophosphocholine [extracellular]
   Genes: ABCB4 or ATP8B1 or ATP8B2 or ABCA1 or ATP10A
   Evidence: PMID 9070263, 11355874, 25947375 Closed in the default model.

3857. Transport of 2-Linoleoylglycerophosphocholine, Vescicular
   2-Linoleoylglycerophosphocholine [extracellular] → 2-Linoleoylglycerophosphocholine [cytosol]
   Evidence: PMID 10856719 Closed in the default model.

3858. Transport of 2-Oleoylglycerophosphocholine, EC 3.6.3.44, 3.6.3.1
   ATP [cytosol] + H2O [cytosol] + 2-Oleoylglycerophosphocholine [cytosol] → ADP [cytosol] + H+ [cytosol] + Pi [cytosol] + 2-Oleoylglycerophosphocholine [extracellular]
   Genes: ABCB4 or ATP8B1 or ATP8B2 or ABCA1 or ATP10A
   Evidence: PMID 9070263, 11355874, 25947375 Closed in the default model.

3859. Transport of 2-Oleoylglycerophosphocholine, Vescicular
   2-Oleoylglycerophosphocholine [extracellular] → 2-Oleoylglycerophosphocholine [cytosol]
   Evidence: PMID 10856719 Closed in the default model.

3860. Transport of 2-Stearoylglycerophosphocholine, EC 3.6.3.44, 3.6.3.1
   ATP [cytosol] + H2O [cytosol] + 2-Stearoylglycerophosphocholine [cytosol] → ADP [cytosol] + H+ [cytosol] + Pi [cytosol] + 2-Stearoylglycerophosphocholine [extracellular]
   Genes: ABCB4 or ATP8B1 or ATP8B2 or ABCA1 or ATP10A
   Evidence: PMID 9070263, 11355874, 25947375 Closed in the default model.

3861. Transport of 2-Stearoylglycerophosphocholine, Vescicular
   2-Stearoylglycerophosphocholine [extracellular] → 2-Stearoylglycerophosphocholine [cytosol]
   Evidence: PMID 10856719 Closed in the default model.

3862. Transport of 1-Arachidonoyl-Glycero-3-Phosphocholine, EC 3.6.3.44, 3.6.3.1
   ATP [cytosol] + H2O [cytosol] + 1-Arachidonoyl-Glycero-3-Phosphocholine [cytosol] → ADP [cytosol] + H+ [cytosol] + Pi [cytosol] + 1-Arachidonoyl-Glycero-3-Phosphocholine [extracellular]
   Genes: ABCB4 or ATP8B1 or ATP8B2 or ABCA1 or ATP10A
   Evidence: PMID 9070263, 11355874, 25947375 Closed in the default model.

3863. Transport of 1-Arachidonoyl-Glycero-3-Phosphocholine, Vescicular
   1-Arachidonoyl-Glycero-3-Phosphocholine [extracellular] → 1-Arachidonoyl-Glycero-3-Phosphocholine [cytosol]
   Evidence: PMID 10856719 Closed in the default model.

3864. Transport of 1-Docosahexaenoylglycerophosphocholine, EC 3.6.3.44, 3.6.3.1
   ATP [cytosol] + H2O [cytosol] + 1-Docosahexaenoylglycerophosphocholine [cytosol] → ADP [cytosol] + H+ [cytosol] + Pi [cytosol] + 1-Docosahexaenoylglycerophosphocholine [extracellular]
   Genes: ABCB4 or ATP8B1 or ATP8B2 or ABCA1 or ATP10A
   Evidence: PMID 9070263, 11355874, 25947375 Closed in the default model.

3865. Transport of 1-Docosahexaenoylglycerophosphocholine, Vescicular
   1-Docosahexaenoylglycerophosphocholine [extracellular] → 1-Docosahexaenoylglycerophosphocholine [cytosol]
   Evidence: PMID 10856719 Closed in the default model.

3866. Transport of 1-Eicosadienoylglycerophosphocholine (Delta 11, 14), EC 3.6.3.44, 3.6.3.1
   ATP [cytosol] + H2O [cytosol] + 1-Eicosadienoylglycerophosphocholine (Delta 11,14) [cytosol] → ADP [cytosol] + H+ [cytosol] + Pi [cytosol] + 1-Eicosadienoylglycerophosphocholine (Delta 11,14) [extracellular]
   Genes: ABCB4 or ATP8B1 or ATP8B2 or ABCA1 or ATP10A
   Evidence: PMID 9070263, 11355874, 25947375 Closed in the default model.

3867. Transport of 1-Eicosadienoylglycerophosphocholine (Delta 11, 14), Vescicular
   1-Eicosadienoylglycerophosphocholine (Delta 11,14) [extracellular] → 1-Eicosadienoylglycerophosphocholine (Delta 11,14) [cytosol]
   Evidence: PMID 10856719 Closed in the default model.

3868. Transport of 1-Eicosatrienoylglycerophosphocholine (Delta 11, 14, 17), EC 3.6.3.44, 3.6.3.1
   ATP [cytosol] + H2O [cytosol] + 1-Eicosatrienoylglycerophosphocholine (Delta 11, 14, 17) [cytosol] → ADP [cytosol] + H+ [cytosol] + Pi [cytosol] + 1-Eicosatrienoylglycerophosphocholine (Delta 11, 14, 17) [extracellular]
   Genes: ABCB4 or ATP8B1 or ATP8B2 or ABCA1 or ATP10A
   Evidence: PMID 9070263, 11355874, 25947375 Closed in the default model.

3869. Transport of 1-Eicosatrienoylglycerophosphocholine (Delta 11, 14, 17), Vescicular
   1-Eicosatrienoylglycerophosphocholine (Delta 11, 14, 17) [extracellular] → 1-Eicosatrienoylglycerophosphocholine (Delta 11, 14, 17) [cytosol]
   Evidence: PMID 10856719 Closed in the default model.

3870. Transport of 1-Heptadecanoylglycerophosphocholine, EC 3.6.3.44, 3.6.3.1
   ATP [cytosol] + H2O [cytosol] + 1-Heptadecanoylglycerophosphocholine [cytosol] → ADP [cytosol] + H+ [cytosol] + Pi [cytosol] + 1-Heptadecanoylglycerophosphocholine [extracellular]
   Genes: ABCB4 or ATP8B1 or ATP8B2 or ABCA1 or ATP10A
   Evidence: PMID 9070263, 11355874, 25947375 Closed in the default model.

3871. Transport of 1-Heptadecanoylglycerophosphocholine, Vescicular
   1-Heptadecanoylglycerophosphocholine [extracellular] → 1-Heptadecanoylglycerophosphocholine [cytosol]
   Evidence: PMID 10856719 Closed in the default model.

3872. Transport of 1-Linoleoylglycerophosphocholine (Delta 9, 12), EC 3.6.3.44, 3.6.3.1
   ATP [cytosol] + H2O [cytosol] + 1-Linoleoylglycerophosphocholine (Delta 9,12) [cytosol] → ADP [cytosol] + H+ [cytosol] + Pi [cytosol] + 1-Linoleoylglycerophosphocholine (Delta 9,12) [extracellular]
   Genes: ABCB4 or ATP8B1 or ATP8B2 or ABCA1 or ATP10A
   Evidence: PMID 9070263, 11355874, 25947375 Closed in the default model.

3873. Transport of 1-Linoleoylglycerophosphocholine (Delta 9, 12), Vescicular, EC 3.6.3.44, 3.6.3.1
   1-Linoleoylglycerophosphocholine (Delta 9,12) [extracellular] → 1-Linoleoylglycerophosphocholine (Delta 9,12) [cytosol]
   Evidence: PMID 10856719 Closed in the default model.

3874. Transport of 1-Myristoylglycerophosphocholine, EC 3.6.3.44, 3.6.3.1
   ATP [cytosol] + H2O [cytosol] + 1-Myristoylglycerophosphocholine [cytosol] → ADP [cytosol] + H+ [cytosol] + Pi [cytosol] + 1-Myristoylglycerophosphocholine [extracellular]
   Genes: ABCB4 or ATP8B1 or ATP8B2 or ABCA1 or ATP10A
   Evidence: PMID 9070263, 11355874, 25947375 Closed in the default model.

3875. Transport of 1-Myristoylglycerophosphocholine, Vescicular
   1-Myristoylglycerophosphocholine [extracellular] → 1-Myristoylglycerophosphocholine [cytosol]
   Evidence: PMID 10856719 Closed in the default model.

3876. Transport of 1-Pentadecanoylglycerophosphocholine, Sn1-Lpc (15:0), EC 3.6.3.44, 3.6.3.1
   ATP [cytosol] + H2O [cytosol] + 1-Pentadecanoylglycerophosphocholine, Sn1-Lpc (15:0) [cytosol] → ADP [cytosol] + H+ [cytosol] + Pi [cytosol] + 1-Pentadecanoylglycerophosphocholine, Sn1-Lpc (15:0) [extracellular]
   Genes: ABCB4 or ATP8B1 or ATP8B2 or ABCA1 or ATP10A
   Evidence: PMID 9070263, 11355874, 25947375 Closed in the default model.

3877. Transport of 1-Pentadecanoylglycerophosphocholine, Sn1-Lpc (15:0), Vescicular
   1-Pentadecanoylglycerophosphocholine, Sn1-Lpc (15:0) [extracellular] → 1-Pentadecanoylglycerophosphocholine, Sn1-Lpc (15:0) [cytosol]
   Evidence: PMID 10856719 Closed in the default model.

3878. Transport of 1-Octadeca-Trienoylglycerophosphocholine, Sn1-Lpc (18:3, Delta 9, 12, 15), EC 3.6.3.44, 3.6.3.1
   ATP [cytosol] + H2O [cytosol] + 1-Octadeca-Trienoylglycerophosphocholine, Sn1-Lpc (18:3, Delta 9, 12, 15) [cytosol] → ADP [cytosol] + H+ [cytosol] + Pi [cytosol] + 1-Octadeca-Trienoylglycerophosphocholine, Sn1-Lpc (18:3, Delta 9, 12, 15) [extracellular]
   Genes: ABCB4 or ATP8B1 or ATP8B2 or ABCA1 or ATP10A
   Evidence: PMID 9070263, 11355874, 25947375 Closed in the default model.

3879. Transport of 1-Octadeca-Trienoylglycerophosphocholine, Sn1-Lpc (18:3, Delta 9, 12, 15), Vescicular
   1-Octadeca-Trienoylglycerophosphocholine, Sn1-Lpc (18:3, Delta 9, 12, 15) [extracellular] → 1-Octadeca-Trienoylglycerophosphocholine, Sn1-Lpc (18:3, Delta 9, 12, 15) [cytosol]
   Evidence: PMID 10856719 Closed in the default model.

3880. Transport of 1-Octadeca-Trienoylglycerophosphocholine, Sn1-Lpc (18:3, Delta 6, 9, 12), EC 3.6.3.44, 3.6.3.1
   ATP [cytosol] + H2O [cytosol] + 1-Octadeca-Trienoylglycerophosphocholine, Sn1-Lpc (18:3, Delta 6, 9, 12) [cytosol] → ADP [cytosol] + H+ [cytosol] + Pi [cytosol] + 1-Octadeca-Trienoylglycerophosphocholine, Sn1-Lpc (18:3, Delta 6, 9, 12) [extracellular]
   Genes: ABCB4 or ATP8B1 or ATP8B2 or ABCA1 or ATP10A
   Evidence: PMID 9070263, 11355874, 25947375 Closed in the default model.

3881. Transport of 1-Octadeca-Trienoylglycerophosphocholine, Sn1-Lpc (18:3, Delta 6, 9, 12), Vescicular
   1-Octadeca-Trienoylglycerophosphocholine, Sn1-Lpc (18:3, Delta 6, 9, 12) [extracellular] → 1-Octadeca-Trienoylglycerophosphocholine, Sn1-Lpc (18:3, Delta 6, 9, 12) [cytosol]
   Evidence: PMID 10856719 Closed in the default model.

3882. Transport of 1-NoNADecanoylglycerophosphocholine, Sn1-Lpc (19:0), EC 3.6.3.44, 3.6.3.1
   ATP [cytosol] + H2O [cytosol] + 1-Nonadecanoylglycerophosphocholine, Sn1-Lpc (19:0) [cytosol] → ADP [cytosol] + H+ [cytosol] + Pi [cytosol] + 1-Nonadecanoylglycerophosphocholine, Sn1-Lpc (19:0) [extracellular]
   Genes: ABCB4 or ATP8B1 or ATP8B2 or ABCA1 or ATP10A
   Evidence: PMID 9070263, 11355874, 25947375 Closed in the default model.

3883. Transport of 1-NoNADecanoylglycerophosphocholine, Sn1-Lpc (19:0), Vescicular, EC 3.6.3.44, 3.6.3.1
   1-Nonadecanoylglycerophosphocholine, Sn1-Lpc (19:0) [extracellular] → 1-Nonadecanoylglycerophosphocholine, Sn1-Lpc (19:0) [cytosol]
   Evidence: PMID 10856719 Closed in the default model.

3884. Transport of 1-Eicosenoylglycerophosphocholine (Delta 11) , Sn1-Lpc (20:1), EC 3.6.3.44, 3.6.3.1
   ATP [cytosol] + H2O [cytosol] + 1-Eicosenoylglycerophosphocholine (Delta 11) ,Sn1-Lpc (20:1) [cytosol] → ADP [cytosol] + H+ [cytosol] + Pi [cytosol] + 1-Eicosenoylglycerophosphocholine (Delta 11) ,Sn1-Lpc (20:1) [extracellular]
   Genes: ABCB4 or ATP8B1 or ATP8B2 or ABCA1 or ATP10A
   Evidence: PMID 9070263, 11355874, 25947375 Closed in the default model.

3885. Transport of 1-Eicosenoylglycerophosphocholine (Delta 11) , Sn1-Lpc (20:1), Vescicular, EC 3.6.3.44, 3.6.3.1
   1-Eicosenoylglycerophosphocholine (Delta 11) ,Sn1-Lpc (20:1) [extracellular] → 1-Eicosenoylglycerophosphocholine (Delta 11) ,Sn1-Lpc (20:1) [cytosol]
   Evidence: PMID 10856719 Closed in the default model.

3886. Transport of 1-Dihomo-Linolenoylglycerophosphocholine (20:3, Delta 8, 11, 14), Lysopc A C20:3, EC 3.6.3.44, 3.6.3.1
   ATP [cytosol] + H2O [cytosol] + 1-Dihomo-Linolenoylglycerophosphocholine (20:3, Delta 8, 11, 14), Lysopc A C20:3 [cytosol] → ADP [cytosol] + H+ [cytosol] + Pi [cytosol] + 1-Dihomo-Linolenoylglycerophosphocholine (20:3, Delta 8, 11, 14), Lysopc A C20:3 [extracellular]
   Genes: ABCB4 or ATP8B1 or ATP8B2 or ABCA1 or ATP10A
   Evidence: PMID 9070263, 11355874, 25947375 Closed in the default model.

3887. Transport of 1-Dihomo-Linolenoylglycerophosphocholine (20:3, Delta 8, 11, 14), Lysopc A C20:3, Vescicular, EC 3.6.3.44, 3.6.3.1
   1-Dihomo-Linolenoylglycerophosphocholine (20:3, Delta 8, 11, 14), Lysopc A C20:3 [extracellular] → 1-Dihomo-Linolenoylglycerophosphocholine (20:3, Delta 8, 11, 14), Lysopc A C20:3 [cytosol]
   Evidence: PMID 10856719 Closed in the default model.

3888. Transport of 1-Eicosatetraenoylglycerophosphocholine (Delta 8, 11, 14, 17), Sn1-Lpc (20:4), EC 3.6.3.44, 3.6.3.1
   ATP [cytosol] + H2O [cytosol] + 1-Eicosatetraenoylglycerophosphocholine (Delta 8, 11, 14, 17), Sn1-Lpc (20:4) [cytosol] → ADP [cytosol] + H+ [cytosol] + Pi [cytosol] + 1-Eicosatetraenoylglycerophosphocholine (Delta 8, 11, 14, 17), Sn1-Lpc (20:4) [extracellular]
   Genes: ABCB4 or ATP8B1 or ATP8B2 or ABCA1 or ATP10A
   Evidence: PMID 9070263, 11355874, 25947375 Closed in the default model.

3889. Transport of 1-Eicosatetraenoylglycerophosphocholine (Delta 8, 11, 14, 17), Sn1-Lpc (20:4), Vescicular, EC 3.6.3.44, 3.6.3.1
   1-Eicosatetraenoylglycerophosphocholine (Delta 8, 11, 14, 17), Sn1-Lpc (20:4) [extracellular] → 1-Eicosatetraenoylglycerophosphocholine (Delta 8, 11, 14, 17), Sn1-Lpc (20:4) [cytosol]
   Evidence: PMID 10856719 Closed in the default model.

3890. Transport of 1-Eicosapentenoylglycerophosphocholine (Delta 5, 8, 11, 14, 17), Sn1-Lpc (20:5), EC 3.6.3.44, 3.6.3.1
   ATP [cytosol] + H2O [cytosol] + 1-Eicosapentenoylglycerophosphocholine (Delta 5, 8, 11, 14, 17), Sn1-Lpc (20:5) [cytosol] → ADP [cytosol] + H+ [cytosol] + Pi [cytosol] + 1-Eicosapentenoylglycerophosphocholine (Delta 5, 8, 11, 14, 17), Sn1-Lpc (20:5) [extracellular]
   Genes: ABCB4 or ATP8B1 or ATP8B2 or ABCA1 or ATP10A
   Evidence: PMID 9070263, 11355874, 25947375 Closed in the default model.

3891. Transport of 1-Eicosapentenoylglycerophosphocholine (Delta 5, 8, 11, 14, 17), Sn1-Lpc (20:5), Vescicular, EC 3.6.3.44, 3.6.3.1
   1-Eicosapentenoylglycerophosphocholine (Delta 5, 8, 11, 14, 17), Sn1-Lpc (20:5) [extracellular] → 1-Eicosapentenoylglycerophosphocholine (Delta 5, 8, 11, 14, 17), Sn1-Lpc (20:5) [cytosol]
   Evidence: PMID 10856719 Closed in the default model.

3892. Transport of 1-Docosatetraenoylglycerophosphocholine (Delta 7, 10, 13, 16), Sn1-Lpc (22:4), EC 3.6.3.44, 3.6.3.1
   ATP [cytosol] + H2O [cytosol] + 1-Docosatetraenoylglycerophosphocholine (Delta 7, 10, 13, 16), Sn1-Lpc (22:4) [cytosol] → ADP [cytosol] + H+ [cytosol] + Pi [cytosol] + 1-Docosatetraenoylglycerophosphocholine (Delta 7, 10, 13, 16), Sn1-Lpc (22:4) [extracellular]
   Genes: ABCB4 or ATP8B1 or ATP8B2 or ABCA1 or ATP10A
   Evidence: PMID 9070263, 11355874, 25947375 Closed in the default model.

3893. Transport of 1-Docosatetraenoylglycerophosphocholine (Delta 7, 10, 13, 16), Sn1-Lpc (22:4), Vescicular, EC 3.6.3.44, 3.6.3.1
   1-Docosatetraenoylglycerophosphocholine (Delta 7, 10, 13, 16), Sn1-Lpc (22:4) [extracellular] → 1-Docosatetraenoylglycerophosphocholine (Delta 7, 10, 13, 16), Sn1-Lpc (22:4) [cytosol]
   Evidence: PMID 10856719 Closed in the default model.

3894. Transport of 1-Docosapentenoylglycerophosphocholine (Delta 7, 10, 13, 16, 19), Sn1-Lpc (22:5)-W3, EC 3.6.3.44, 3.6.3.1
   ATP [cytosol] + H2O [cytosol] + 1-Docosapentenoylglycerophosphocholine (Delta 7, 10, 13, 16, 19), Sn1-Lpc (22:5)-W3 [cytosol] → ADP [cytosol] + H+ [cytosol] + Pi [cytosol] + 1-Docosapentenoylglycerophosphocholine (Delta 7, 10, 13, 16, 19), Sn1-Lpc (22:5)-W3 [extracellular]
   Genes: ABCB4 or ATP8B1 or ATP8B2 or ABCA1 or ATP10A
   Evidence: PMID 9070263, 11355874, 25947375 Closed in the default model.

3895. Transport of 1-Docosapentenoylglycerophosphocholine (Delta 7, 10, 13, 16, 19), Sn1-Lpc (22:5)-W3, Vescicular, EC 3.6.3.44, 3.6.3.1
   1-Docosapentenoylglycerophosphocholine (Delta 7, 10, 13, 16, 19), Sn1-Lpc (22:5)-W3 [extracellular] → 1-Docosapentenoylglycerophosphocholine (Delta 7, 10, 13, 16, 19), Sn1-Lpc (22:5)-W3 [cytosol]
   Evidence: PMID 10856719 Closed in the default model.